Pathway: Polyketide sugar unit biosynthesis - Escherichia coli O45:K1:H7 S88 (ExPEC)
KEGG pathway ecz00523
Organism: Escherichia coli O45:K1:H7 S88 (ExPEC) (Prokaryotes > Bacteria > Enterobacteria > Escherichia)
Genes are placed on KEGG's reference pathway by orthology. The organism may not use every step.
Class: Metabolism > Metabolism of terpenoids and polyketides

## dTDP-L-Rha biosynthesis, Glc-1P => dTDP-L-Rha (module M00793, partly present)
1. D-Glucose 1-phosphate => dTDP-glucose. dTTP + D-Glucose 1-phosphate <=> Diphosphate + dTDP-glucose (R02328, EC 2.7.7.24). Catalysed by glucose-1-phosphate thymidylyltransferase: rmlA (ECS88_2130), rffH (ECS88_4211).
2. dTDP-glucose => dTDP-4-oxo-6-deoxy-D-glucose. dTDP-glucose <=> dTDP-4-oxo-6-deoxy-D-glucose + H2O (R06513, EC 4.2.1.46). Catalysed by dTDP-glucose 4,6-dehydratase: rmlB (ECS88_2138), rffG (ECS88_4210).
3. dTDP-4-oxo-6-deoxy-D-glucose <=> dTDP-4-dehydro-beta-L-rhamnose (R06514, EC 5.1.3.13). Catalysed by dTDP-4-dehydrorhamnose 3,5-epimerase: rmlC (ECS88_2137).
4. dTDP-4-dehydro-beta-L-rhamnose => dTDP-L-rhamnose. Reaction R02777. No gene is listed for this step.

## Compounds on the reference map, across all species
D-Glucose 1-phosphate; dTDP-4-dehydro-beta-L-rhamnose; dTDP-glucose; dTDP-6-deoxy-beta-L-talose; dTDP-L-rhamnose; dTDP-4-amino-4,6-dideoxy-D-glucose; dTDP-D-glucuronate; dTDP-3,4-dioxo-2,6-dideoxy-D-glucose; dTDP-D-fucose; dTDP-4-dimethylamino-4,6-dideoxy-5-C-methyl-D-allose; dTDP-4-oxo-5-C-methyl-L-rhamnose; dTDP-4-amino-4,6-dideoxy-5-C-methyl-D-allose; dTDP-4-oxo-6-deoxy-D-glucose; dTDP-3-oxo-6-deoxy-D-glucose; dTDP-3-oxo-4,6-dideoxy-D-glucose; dTDP-3-amino-3,4,6-trideoxy-D-glucose; dTDP-D-desosamine; dTDP-6-deoxy-D-allose; dTDP-3-methyl-4-oxo-2,6-dideoxy-L-allose; dTDP-L-mycarose; Maltol; dTDP-L-megosamine; dTDP-L-olivose; dTDP-L-oleandrose; dTDP-4-oxo-2,6-dideoxy-D-glucose; dTDP-3-amino-3,6-dideoxy-D-glucose; dTDP-4-oxo-6-deoxy-D-allose; dTDP-4-oxo-2,6-dideoxy-L-mannose; dTDP-4-oxo-2,6-dideoxy-D-allose; dTDP-D-mycaminose; dTDP-3-amino-2,3,6-trideoxy-4-keto-D-glucose; dTDP-5-dimethyl-L-lyxose; dTDP-3-oxo-2,6-dideoxy-D-glucose; dTDP-2,6-dideoxy-D-kanosamine; dTDP-D-angolosamine; dTDP-4-oxo-2,3,6-trideoxy-D-glucose; dTDP-4-amino-2,3,4,6-tetradeoxy-D-glucose; dTDP-D-forosamine; dTDP-3-methyl-4-oxo-2,6-dideoxy-D-glucose; dTDP-3-amino-3,6-dideoxy-alpha-D-galactopyranose; dTDP-3-dimethylamino-3,6-dideoxy-alpha-D-galactopyranose; dTDP-3-dehydro-6-deoxy-alpha-D-galactopyranose; dTDP-3-acetamido-3,6-dideoxy-alpha-D-galactopyranose; dTDP-alpha-D-fucofuranose; dTDP-3-O-methyl-4-oxo-2,6-dideoxy-L-mannose; dTDP-3-N,N-dimethylamino-2,3,6-trideoxy-4-keto-D-glucose; dTDP-3-N,N-dimethylamino-4-oxo-2,3,6-trideoxy-L-allose; dTDP-4-hydroxyamino-4,6-dideoxy-alpha-D-glucose; dTDP-4-deoxy-4-thio-alpha-D-digitoxose; dTDP-3-O-methyl-beta-L-rhamnose; dTDP-4-oxo-alpha-D-xylose; dTDP-4-oxo-2-deoxy-alpha-D-pentos-2-ene; dTDP-4-oxo-2-deoxy-beta-L-xylose; dTDP-4-amino-2,4-dideoxy-beta-L-xylose; dTDP-4-methylamino-2,4-dideoxy-beta-L-xylose; dTDP-4-ethylamino-3-O-methyl-2,4-dideoxy-L-threo-pentopyranose; dTDP-3-methyl-4-oxo-alpha-D-ribopyranose; dTDP-madurosamine

## Related pathways
* Novobiocin biosynthesis; Amino sugar and nucleotide sugar metabolism; Streptomycin biosynthesis
